A KEGG organism pathway
Organism: Candidiatus Paracoxiella cheracis (Prokaryotes > Bacteria > other Gammaproteobacteria > Paracoxiella)
Derived from the reference map by orthology, which does not show that the pathway is active here.
Only part of this genome's gene assignments is listed here. (part 2 of 4)

## Reaction sequence 18 (genes listed for only part of it)
Step 1: Phosphatidate <=> CDP-diacylglycerol. Reaction R01799.
Step 2: CDP-diacylglycerol <=> Phosphatidylserine. CDP-diacylglycerol + L-Serine <=> CMP + Phosphatidylserine (R01800, EC 2.7.8.8). Catalysed by CDP-diacylglycerol---serine O-phosphatidyltransferase: pssA (ACJMKR_09595).
Step 3: Phosphatidylserine <=> Phosphatidylethanolamine. Phosphatidylserine <=> Phosphatidylethanolamine + CO2 (R02055, EC 4.1.1.65). Catalysed by phosphatidylserine decarboxylase: asd (ACJMKR_00715).

## Reaction sequence 19
Step 1: L-Proline <=> (S)-1-Pyrroline-5-carboxylate. L-Proline + Quinone <=> (S)-1-Pyrroline-5-carboxylate + Hydroquinone (R01253, EC 1.5.5.2). Catalysed by RHH-type transcriptional regulator, proline utilization regulon repressor / proline dehydrogenase / delta 1-pyrroline-5-carboxylate dehydrogenase: putA (ACJMKR_02995).
Step 2: (S)-1-Pyrroline-5-carboxylate <=> L-Glutamate 5-semialdehyde. L-Glutamate 5-semialdehyde <=> (S)-1-Pyrroline-5-carboxylate + H2O (R03314). Non-enzymatic.
Step 3: L-Glutamate 5-semialdehyde <=> L-Glutamate. L-Glutamate 5-semialdehyde + NADP+ + H2O <=> L-Glutamate + NADPH + H+ (R13148, EC 1.2.1.88). Catalysed by RHH-type transcriptional regulator, proline utilization regulon repressor / proline dehydrogenase / delta 1-pyrroline-5-carboxylate dehydrogenase: putA.

## Reaction sequence 20 (genes listed for only part of it)
Step 1: GTP <=> Formamidopyrimidine nucleoside triphosphate. Reaction R00428 (folE), as in step 1 of reaction sequence 5.
Step 2: Formamidopyrimidine nucleoside triphosphate <=> 2,5-Diaminopyrimidine nucleoside triphosphate. Reaction R05046 (folE), as in step 2 of reaction sequence 5.
Step 3: 2,5-Diaminopyrimidine nucleoside triphosphate <=> 2,5-Diamino-6-(5'-triphosphoryl-3',4'-trihydroxy-2'-oxopentyl)-amino-4-oxopyrimidine. Reaction R05048 (folE), as in step 3 of reaction sequence 5.
Step 4: 2,5-Diamino-6-(5'-triphosphoryl-3',4'-trihydroxy-2'-oxopentyl)-amino-4-oxopyrimidine <=> 7,8-Dihydroneopterin 3'-triphosphate. Reaction R04639 (folE), as in step 4 of reaction sequence 5.
Step 5: 7,8-Dihydroneopterin 3'-triphosphate <=> Dihydroneopterin phosphate. Reaction R04638.
Step 6: Dihydroneopterin phosphate <=> 7,8-Dihydroneopterin. Reaction R04621.
Step 7: 7,8-Dihydroneopterin <=> 6-(Hydroxymethyl)-7,8-dihydropterin. 7,8-Dihydroneopterin <=> Glycolaldehyde + 6-(Hydroxymethyl)-7,8-dihydropterin (R03504, EC 4.1.2.25). Catalysed by 7,8-dihydroneopterin aldolase/epimerase/oxygenase: folB (ACJMKR_11235).
Step 8: 6-(Hydroxymethyl)-7,8-dihydropterin <=> 6-Hydroxymethyl-7,8-dihydropterin diphosphate. ATP + 6-(Hydroxymethyl)-7,8-dihydropterin <=> AMP + 6-Hydroxymethyl-7,8-dihydropterin diphosphate (R03503, EC 2.7.6.3). Catalysed by 2-amino-4-hydroxy-6-hydroxymethyldihydropteridine diphosphokinase: folK (ACJMKR_01555).
Step 9: From the product of step 7: 6-(Hydroxymethyl)-7,8-dihydropterin <=> Dihydropteroate. 6-(Hydroxymethyl)-7,8-dihydropterin + 4-Aminobenzoate <=> Dihydropteroate + H2O (R03066, EC 2.5.1.15). Catalysed by dihydropteroate synthase: folP (ACJMKR_08330).
Step 10: From the product of step 8: 6-Hydroxymethyl-7,8-dihydropterin diphosphate <=> Dihydropteroate. 6-Hydroxymethyl-7,8-dihydropterin diphosphate + 4-Aminobenzoate <=> Diphosphate + Dihydropteroate (R03067, EC 2.5.1.15). Catalysed by dihydropteroate synthase: folP.
Step 11: Dihydropteroate <=> Dihydrofolate. ATP + Dihydropteroate + L-Glutamate <=> ADP + Orthophosphate + Dihydrofolate (R02237, EC 6.3.2.12, 6.3.2.17). Catalysed by dihydrofolate synthase / folylpolyglutamate synthase: folC (ACJMKR_03730).
Step 12: Dihydrofolate <=> Tetrahydrofolate. Tetrahydrofolate + NAD+ <=> Dihydrofolate + NADH + H+ (R00936, EC 1.5.1.3). Catalysed by dihydrofolate reductase: folA (ACJMKR_11320). Alternatively: Tetrahydrofolate + NADP+ <=> Dihydrofolate + NADPH + H+ (R00939, EC 1.5.1.3). Catalysed by dihydrofolate reductase: folA.

## Reaction sequence 21 (genes listed for only part of it)
Step 1: 5-Phospho-alpha-D-ribose 1-diphosphate + L-Glutamine <=> 5-Phosphoribosylamine. 5-Phosphoribosylamine + Diphosphate + L-Glutamate <=> L-Glutamine + 5-Phospho-alpha-D-ribose 1-diphosphate + H2O (R01072, EC 2.4.2.14). Catalysed by amidophosphoribosyltransferase: purF (ACJMKR_03745).
Step 2: 5-Phosphoribosylamine <=> 5'-Phosphoribosylglycinamide. ATP + 5-Phosphoribosylamine + Glycine <=> ADP + Orthophosphate + 5'-Phosphoribosylglycinamide (R04144, EC 6.3.4.13). Catalysed by phosphoribosylamine---glycine ligase: purD (ACJMKR_01820).
Step 3: 5'-Phosphoribosylglycinamide <=> 5'-Phosphoribosyl-N-formylglycinamide. Reaction R04325 or R06974.
Step 4: 5'-Phosphoribosyl-N-formylglycinamide <=> 2-(Formamido)-N1-(5'-phosphoribosyl)acetamidine. ATP + 5'-Phosphoribosyl-N-formylglycinamide + L-Glutamine + H2O <=> ADP + Orthophosphate + 2-(Formamido)-N1-(5'-phosphoribosyl)acetamidine + L-Glutamate (R04463, EC 6.3.5.3). Catalysed by phosphoribosylformylglycinamidine synthase: purL (ACJMKR_03010).
Step 5: 2-(Formamido)-N1-(5'-phosphoribosyl)acetamidine <=> Aminoimidazole ribotide. ATP + 2-(Formamido)-N1-(5'-phosphoribosyl)acetamidine <=> ADP + Orthophosphate + Aminoimidazole ribotide (R04208, EC 6.3.3.1). Catalysed by phosphoribosylformylglycinamidine cyclo-ligase: purM (ACJMKR_10110).
Step 6: Aminoimidazole ribotide <=> 5-Carboxyamino-1-(5-phospho-D-ribosyl)imidazole. Reaction R07404.
Step 7: 5-Carboxyamino-1-(5-phospho-D-ribosyl)imidazole <=> 1-(5-Phospho-D-ribosyl)-5-amino-4-imidazolecarboxylate (R07405, EC 5.4.99.18). Catalysed by 5-(carboxyamino)imidazole ribonucleotide mutase: purE (ACJMKR_11410).
Step 8: 1-(5-Phospho-D-ribosyl)-5-amino-4-imidazolecarboxylate <=> 1-(5'-Phosphoribosyl)-5-amino-4-(N-succinocarboxamide)-imidazole. ATP + 1-(5-Phospho-D-ribosyl)-5-amino-4-imidazolecarboxylate + L-Aspartate <=> ADP + Orthophosphate + 1-(5'-Phosphoribosyl)-5-amino-4-(N-succinocarboxamide)-imidazole (R04591, EC 6.3.2.6). Catalysed by phosphoribosylaminoimidazole-succinocarboxamide synthase: purC (ACJMKR_06515).
Step 9: 1-(5'-Phosphoribosyl)-5-amino-4-(N-succinocarboxamide)-imidazole <=> 1-(5'-Phosphoribosyl)-5-amino-4-imidazolecarboxamide. 1-(5'-Phosphoribosyl)-5-amino-4-(N-succinocarboxamide)-imidazole <=> Fumarate + 1-(5'-Phosphoribosyl)-5-amino-4-imidazolecarboxamide (R04559, EC 4.3.2.2). Catalysed by adenylosuccinate lyase: purB.
Step 10: 1-(5'-Phosphoribosyl)-5-amino-4-imidazolecarboxamide <=> 1-(5'-Phosphoribosyl)-5-formamido-4-imidazolecarboxamide. 10-Formyltetrahydrofolate + 1-(5'-Phosphoribosyl)-5-amino-4-imidazolecarboxamide <=> Tetrahydrofolate + 1-(5'-Phosphoribosyl)-5-formamido-4-imidazolecarboxamide (R04560, EC 2.1.2.3). Catalysed by phosphoribosylaminoimidazolecarboxamide formyltransferase / IMP cyclohydrolase: purH (ACJMKR_01825).
Step 11: 1-(5'-Phosphoribosyl)-5-formamido-4-imidazolecarboxamide <=> IMP. IMP + H2O <=> 1-(5'-Phosphoribosyl)-5-formamido-4-imidazolecarboxamide (R01127, EC 3.5.4.10). Catalysed by phosphoribosylaminoimidazolecarboxamide formyltransferase / IMP cyclohydrolase: purH.

## Reaction sequence 22 (genes listed for only part of it)
Step 1: CO2 + D-Ribulose 1,5-bisphosphate <=> 3-Phospho-D-glycerate. Reaction R00024.
Step 2: 3-Phospho-D-glycerate <=> 3-Phospho-D-glyceroyl phosphate. Reaction R01512.
Step 3: 3-Phospho-D-glyceroyl phosphate <=> D-Glyceraldehyde 3-phosphate. Reaction R01061 (gap), as in step 5 of reaction sequence 7.
Step 4: D-Glyceraldehyde 3-phosphate <=> Glycerone phosphate. Reaction R01015 (tpiA), as in step 6 of reaction sequence 7.
Step 5: D-Glyceraldehyde 3-phosphate + Glycerone phosphate <=> D-Fructose 1,6-bisphosphate. Reaction R01068 (ACJMKR_08140, fba), as in step 7 of reaction sequence 7.
Step 6: D-Fructose 1,6-bisphosphate <=> D-Fructose 6-phosphate. Reaction R00762 (ACJMKR_08140), as in step 8 of reaction sequence 7.
Step 7: D-Fructose 6-phosphate + D-Glyceraldehyde 3-phosphate <=> D-Erythrose 4-phosphate + D-Xylulose 5-phosphate (R01067, EC 2.2.1.1). Catalysed by transketolase: tkt (ACJMKR_00875).
Step 8: D-Erythrose 4-phosphate + Glycerone phosphate <=> Sedoheptulose 1,7-bisphosphate. Sedoheptulose 1,7-bisphosphate <=> Glycerone phosphate + D-Erythrose 4-phosphate (R01829, EC 4.1.2.13). Catalysed by fructose-bisphosphate aldolase, class II: fba.
Step 9: From the product of step 7: D-Erythrose 4-phosphate + D-Fructose 6-phosphate <=> Sedoheptulose 7-phosphate + D-Glyceraldehyde 3-phosphate. Reaction R08575.
Step 10: From the product of step 8: Sedoheptulose 1,7-bisphosphate <=> Sedoheptulose 7-phosphate. Reaction R01845.
Step 11: Sedoheptulose 7-phosphate + D-Glyceraldehyde 3-phosphate <=> D-Ribose 5-phosphate + D-Xylulose 5-phosphate (R01641, EC 2.2.1.1). Catalysed by transketolase: tkt.
Step 12: D-Ribose 5-phosphate <=> D-Ribulose 5-phosphate (R01056, EC 5.3.1.6). Catalysed by ribose 5-phosphate isomerase A: rpiA (ACJMKR_00330).
Step 13: From the product of step 11: D-Xylulose 5-phosphate <=> D-Ribulose 5-phosphate. D-Ribulose 5-phosphate <=> D-Xylulose 5-phosphate (R01529, EC 5.1.3.1). Catalysed by ribulose-phosphate 3-epimerase: rpe (ACJMKR_00540).
Step 14: D-Ribulose 5-phosphate <=> D-Ribulose 1,5-bisphosphate. Reaction R01523.

## Reaction sequence 23 (genes listed for only part of it)
Step 1: GTP <=> 2,5-Diamino-6-(5-phospho-D-ribosylamino)pyrimidin-4(3H)-one. GTP + 4 H2O <=> Formate + 2,5-Diamino-6-(5-phospho-D-ribosylamino)pyrimidin-4(3H)-one + 2 Orthophosphate (R00425, EC 3.5.4.25). Catalysed by 3,4-dihydroxy 2-butanone 4-phosphate synthase / GTP cyclohydrolase II: ACJMKR_03080.
Step 2: 2,5-Diamino-6-(5-phospho-D-ribosylamino)pyrimidin-4(3H)-one <=> Dihydroneopterin phosphate. 2,5-Diamino-6-(5-phospho-D-ribosylamino)pyrimidin-4(3H)-one <=> Dihydroneopterin phosphate + H2O (R11072, EC 4.2.1.160). Catalysed by 2,5-diamino-6-(5-phospho-D-ribosylamino)pyrimidin-4(3H)-one isomerase/dehydratase: ACJMKR_04645.
Step 3: Dihydroneopterin phosphate <=> 7,8-Dihydroneopterin. Reaction R04621.
Step 4: 7,8-Dihydroneopterin <=> 6-(Hydroxymethyl)-7,8-dihydropterin. Reaction R03504 (folB), as in step 7 of reaction sequence 20.
Step 5: 6-(Hydroxymethyl)-7,8-dihydropterin <=> 6-Hydroxymethyl-7,8-dihydropterin diphosphate. Reaction R03503 (folK), as in step 8 of reaction sequence 20.
Step 6: From the product of step 4: 6-(Hydroxymethyl)-7,8-dihydropterin <=> Dihydropteroate. Reaction R03066 (folP), as in step 9 of reaction sequence 20.
Step 7: From the product of step 5: 6-Hydroxymethyl-7,8-dihydropterin diphosphate <=> Dihydropteroate. Reaction R03067 (folP), as in step 10 of reaction sequence 20.
Step 8: Dihydropteroate <=> Dihydrofolate. Reaction R02237 (folC), as in step 11 of reaction sequence 20.
Step 9: Dihydrofolate <=> Tetrahydrofolate. Reaction R00936 (folA), as in step 12 of reaction sequence 20. Alternatively: Reaction R00939 (folA), as in step 12 of reaction sequence 20.

## Reaction sequence 24 (genes listed for only part of it)
Step 1: alpha-D-Glucose <=> alpha-D-Glucose 6-phosphate. Reaction R01786 or R02189 or R09085.
Step 2: alpha-D-Glucose 6-phosphate <=> D-Fructose 6-phosphate (R13199, EC 5.3.1.9). Catalysed by glucose-6-phosphate isomerase: pgi (ACJMKR_07465).
Step 3: D-Fructose 6-phosphate <=> D-Fructose 1,6-bisphosphate. ATP + D-Fructose 6-phosphate <=> ADP + D-Fructose 1,6-bisphosphate (R00756, EC 2.7.1.11). Catalysed by ATP-dependent phosphofructokinase / diphosphate-dependent phosphofructokinase: ACJMKR_03430.
Step 4: D-Fructose 1,6-bisphosphate <=> Glycerone phosphate + D-Glyceraldehyde 3-phosphate. Reaction R01068 (ACJMKR_08140, fba), as in step 7 of reaction sequence 7.
Step 5: Glycerone phosphate <=> D-Glyceraldehyde 3-phosphate. Reaction R01015 (tpiA), as in step 6 of reaction sequence 7.
Step 6: D-Glyceraldehyde 3-phosphate <=> 3-Phospho-D-glyceroyl phosphate. Reaction R01061 (gap), as in step 5 of reaction sequence 7.
Step 7: 3-Phospho-D-glyceroyl phosphate <=> 3-Phospho-D-glycerate. Reaction R01512.
Step 8: 3-Phospho-D-glycerate <=> 2-Phospho-D-glycerate. Reaction R01518 (gpmI), as in step 3 of reaction sequence 7.
Step 9: 2-Phospho-D-glycerate <=> Phosphoenolpyruvate. Reaction R00658 (eno), as in step 2 of reaction sequence 7.
Step 10: Phosphoenolpyruvate <=> Pyruvate. ATP + Pyruvate <=> ADP + Phosphoenolpyruvate (R00200, EC 2.7.1.40). Catalysed by pyruvate kinase: pyk (ACJMKR_00890).

## Reaction sequence 25 (genes listed for only part of it)
Step 1: UDP-N-acetyl-alpha-D-glucosamine <=> UDP-3-O-(3-hydroxytetradecanoyl)-N-acetylglucosamine. (3R)-3-Hydroxytetradecanoyl-[acyl-carrier protein] + UDP-N-acetyl-alpha-D-glucosamine <=> Acyl-carrier protein + UDP-3-O-(3-hydroxytetradecanoyl)-N-acetylglucosamine (R04567, EC 2.3.1.129). Catalysed by UDP-N-acetylglucosamine acyltransferase: lpxA (ACJMKR_08610).
Step 2: UDP-3-O-(3-hydroxytetradecanoyl)-N-acetylglucosamine <=> UDP-3-O-(3-hydroxytetradecanoyl)-D-glucosamine. UDP-3-O-(3-hydroxytetradecanoyl)-N-acetylglucosamine + H2O <=> UDP-3-O-(3-hydroxytetradecanoyl)-D-glucosamine + Acetate (R04587, EC 3.5.1.108). Catalysed by UDP-3-O-[3-hydroxymyristoyl] N-acetylglucosamine deacetylase: lpxC (ACJMKR_10740).
Step 3: UDP-3-O-(3-hydroxytetradecanoyl)-D-glucosamine <=> UDP-2,3-bis(3-hydroxytetradecanoyl)glucosamine. UDP-3-O-(3-hydroxytetradecanoyl)-D-glucosamine + (3R)-3-Hydroxytetradecanoyl-[acyl-carrier protein] <=> UDP-2,3-bis(3-hydroxytetradecanoyl)glucosamine + Acyl-carrier protein (R04550, EC 2.3.1.191). Catalysed by UDP-3-O-[3-hydroxymyristoyl] glucosamine N-acyltransferase: lpxD (ACJMKR_08620).
Step 4: UDP-2,3-bis(3-hydroxytetradecanoyl)glucosamine <=> Lipid X. Reaction R04549.
Step 5: UDP-2,3-bis(3-hydroxytetradecanoyl)glucosamine + Lipid X <=> Lipid A disaccharide. UDP-2,3-bis(3-hydroxytetradecanoyl)glucosamine + Lipid X <=> UDP + Lipid A disaccharide (R04606, EC 2.4.1.182). Catalysed by lipid-A-disaccharide synthase: lpxB (ACJMKR_08600).
Step 6: Lipid A disaccharide <=> 2,3,2'3'-Tetrakis(3-hydroxytetradecanoyl)-D-glucosaminyl-1,6-beta-D-glucosamine 1,4'-bisphosphate. ATP + Lipid A disaccharide <=> ADP + 2,3,2'3'-Tetrakis(3-hydroxytetradecanoyl)-D-glucosaminyl-1,6-beta-D-glucosamine 1,4'-bisphosphate (R04657, EC 2.7.1.130). Catalysed by tetraacyldisaccharide 4'-kinase: lpxK (ACJMKR_07150).
Step 7: 2,3,2'3'-Tetrakis(3-hydroxytetradecanoyl)-D-glucosaminyl-1,6-beta-D-glucosamine 1,4'-bisphosphate <=> 3-Deoxy-D-manno-octulosonyl-lipid IV(A). 2,3,2'3'-Tetrakis(3-hydroxytetradecanoyl)-D-glucosaminyl-1,6-beta-D-glucosamine 1,4'-bisphosphate + CMP-3-deoxy-D-manno-octulosonate <=> 3-Deoxy-D-manno-octulosonyl-lipid IV(A) + CMP (R04658, EC 2.4.99.12). Catalysed by 3-deoxy-D-manno-octulosonic-acid transferase: waaA (ACJMKR_11105).
Step 8: 3-Deoxy-D-manno-octulosonyl-lipid IV(A) <=> KDO2-lipid IVA. 3-Deoxy-D-manno-octulosonyl-lipid IV(A) + CMP-3-deoxy-D-manno-octulosonate <=> KDO2-lipid IVA + CMP (R05074, EC 2.4.99.13). Catalysed by 3-deoxy-D-manno-octulosonic-acid transferase: waaA.
Step 9: KDO2-lipid IVA <=> Lauroyl-KDO2-lipid IV(A). Reaction R05146.
Step 10: Lauroyl-KDO2-lipid IV(A) <=> KDO2-lipid A. Reaction R05075.

## Reaction sequence 26 (genes listed for only part of it)
Step 1: L-Aspartate <=> 4-Phospho-L-aspartate. ATP + L-Aspartate <=> ADP + 4-Phospho-L-aspartate (R00480, EC 2.7.2.4). Catalysed by aspartate kinase: ACJMKR_03870.
Step 2: 4-Phospho-L-aspartate <=> L-Aspartate 4-semialdehyde. Reaction R02291.
Step 3: L-Aspartate 4-semialdehyde <=> (2S,4S)-4-Hydroxy-2,3,4,5-tetrahydrodipicolinate. L-Aspartate 4-semialdehyde + Pyruvate <=> (2S,4S)-4-Hydroxy-2,3,4,5-tetrahydrodipicolinate + H2O (R10147, EC 4.3.3.7). Catalysed by 4-hydroxy-tetrahydrodipicolinate synthase: dapA (ACJMKR_06525).
Step 4: (2S,4S)-4-Hydroxy-2,3,4,5-tetrahydrodipicolinate <=> 2,3,4,5-Tetrahydrodipicolinate. 2,3,4,5-Tetrahydrodipicolinate + NAD+ + H2O <=> (2S,4S)-4-Hydroxy-2,3,4,5-tetrahydrodipicolinate + NADH + H+ (R04198, EC 1.17.1.8). Catalysed by 4-hydroxy-tetrahydrodipicolinate reductase: dapB (ACJMKR_10940). Alternatively: 2,3,4,5-Tetrahydrodipicolinate + NADP+ + H2O <=> (2S,4S)-4-Hydroxy-2,3,4,5-tetrahydrodipicolinate + NADPH + H+ (R04199, EC 1.17.1.8). Catalysed by 4-hydroxy-tetrahydrodipicolinate reductase: dapB.
Step 5: 2,3,4,5-Tetrahydrodipicolinate <=> N-Succinyl-2-L-amino-6-oxoheptanedioate. Succinyl-CoA + 2,3,4,5-Tetrahydrodipicolinate + H2O <=> CoA + N-Succinyl-2-L-amino-6-oxoheptanedioate (R04365, EC 2.3.1.117). Catalysed by 2,3,4,5-tetrahydropyridine-2,6-dicarboxylate N-succinyltransferase: dapD (ACJMKR_03140).
Step 6: N-Succinyl-2-L-amino-6-oxoheptanedioate <=> N-Succinyl-LL-2,6-diaminoheptanedioate. Reaction R04475.
Step 7: N-Succinyl-LL-2,6-diaminoheptanedioate <=> LL-2,6-Diaminoheptanedioate. N-Succinyl-LL-2,6-diaminoheptanedioate + H2O <=> Succinate + LL-2,6-Diaminoheptanedioate (R02734, EC 3.5.1.18). Catalysed by succinyl-diaminopimelate desuccinylase: dapE (ACJMKR_03135).
Step 8: LL-2,6-Diaminoheptanedioate <=> meso-2,6-Diaminoheptanedioate (R02735, EC 5.1.1.7). Catalysed by diaminopimelate epimerase: dapF (ACJMKR_11245).
Step 9: meso-2,6-Diaminoheptanedioate <=> L-Lysine. Reaction R00451.

## Reaction sequence 27 (genes listed for only part of it)
Step 1: Malonyl-[acyl-carrier protein] <=> Malonyl-[acp] methyl ester. Reaction R09543.
Step 2: Malonyl-[acp] methyl ester <=> 3-Ketoglutaryl-[acp] methyl ester. Malonyl-[acp] methyl ester + Malonyl-[acyl-carrier protein] <=> 3-Ketoglutaryl-[acp] methyl ester + CO2 + Acyl-carrier protein (R10115, EC 2.3.1.179). Catalysed by 3-oxoacyl-[acyl-carrier-protein] synthase II: fabF.
Step 3: 3-Ketoglutaryl-[acp] methyl ester <=> 3-Hydroxyglutaryl-[acp] methyl ester. 3-Ketoglutaryl-[acp] methyl ester + NADPH + H+ <=> 3-Hydroxyglutaryl-[acp] methyl ester + NADP+ (R10116, EC 1.1.1.100). Catalysed by 3-oxoacyl-[acyl-carrier protein] reductase: fabG.
Step 4: 3-Hydroxyglutaryl-[acp] methyl ester <=> Enoylglutaryl-[acp] methyl ester. 3-Hydroxyglutaryl-[acp] methyl ester <=> Enoylglutaryl-[acp] methyl ester + H2O (R10117, EC 4.2.1.59). Catalysed by 3-hydroxyacyl-[acyl-carrier-protein] dehydratase: fabZ.
Step 5: Enoylglutaryl-[acp] methyl ester <=> Glutaryl-[acp] methyl ester. Reaction R10118.
Step 6: Glutaryl-[acp] methyl ester <=> 3-Ketopimeloyl-[acp] methyl ester. Glutaryl-[acp] methyl ester + Malonyl-[acyl-carrier protein] <=> 3-Ketopimeloyl-[acp] methyl ester + CO2 + Acyl-carrier protein (R10119, EC 2.3.1.179). Catalysed by 3-oxoacyl-[acyl-carrier-protein] synthase II: fabF.
Step 7: 3-Ketopimeloyl-[acp] methyl ester <=> 3-Hydroxypimeloyl-[acp] methyl ester. 3-Ketopimeloyl-[acp] methyl ester + NADPH + H+ <=> 3-Hydroxypimeloyl-[acp] methyl ester + NADP+ (R10120, EC 1.1.1.100). Catalysed by 3-oxoacyl-[acyl-carrier protein] reductase: fabG.
Step 8: 3-Hydroxypimeloyl-[acp] methyl ester <=> Enoylpimeloyl-[acp] methyl ester. 3-Hydroxypimeloyl-[acp] methyl ester <=> Enoylpimeloyl-[acp] methyl ester + H2O (R10121, EC 4.2.1.59). Catalysed by 3-hydroxyacyl-[acyl-carrier-protein] dehydratase: fabZ.
Step 9: Enoylpimeloyl-[acp] methyl ester <=> Pimeloyl-[acyl-carrier protein] methyl ester. Reaction R10122.
Step 10: Pimeloyl-[acyl-carrier protein] methyl ester <=> Pimeloyl-[acyl-carrier protein]. Pimeloyl-[acyl-carrier protein] methyl ester + H2O <=> Pimeloyl-[acyl-carrier protein] + Methanol (R09725, EC 3.1.1.85). Catalysed by pimeloyl-[acyl-carrier protein] methyl ester esterase: ACJMKR_06950.

## Reaction sequence 28 (genes listed for only part of it)
Step 1: Chorismate <=> 4-Hydroxybenzoate. Reaction R01302.
Step 2: 4-Hydroxybenzoate + all-trans-Polyprenyl diphosphate <=> 4-Hydroxy-3-polyprenylbenzoate. all-trans-Polyprenyl diphosphate + 4-Hydroxybenzoate <=> 4-Hydroxy-3-polyprenylbenzoate + Diphosphate (R05000, EC 2.5.1.39). Catalysed by 4-hydroxybenzoate polyprenyltransferase: ubiA (ACJMKR_11115).
Step 3: 4-Hydroxy-3-polyprenylbenzoate <=> 2-Polyprenylphenol. Reaction R04985.
Step 4: 2-Polyprenylphenol <=> 2-Polyprenyl-6-hydroxyphenol. Reaction R08768.
Step 5: 2-Polyprenyl-6-hydroxyphenol <=> 2-Polyprenyl-6-methoxyphenol. 2-Polyprenyl-6-hydroxyphenol + S-Adenosyl-L-methionine <=> 2-Polyprenyl-6-methoxyphenol + S-Adenosyl-L-homocysteine (R08769, EC 2.1.1.222). Catalysed by 2-polyprenyl-6-hydroxyphenyl methylase / 3-demethylubiquinone-9 3-methyltransferase: ubiG (ACJMKR_01980).
Step 6: 2-Polyprenyl-6-methoxyphenol <=> 2-Methoxy-6-all-trans-polyprenyl-1,4-benzoquinol. 2-Polyprenyl-6-methoxyphenol + Oxygen <=> 2-Methoxy-6-all-trans-polyprenyl-1,4-benzoquinol + H2O (R12658, EC 1.14.13.-). Catalysed by 2-octaprenyl-6-methoxyphenol hydroxylase: ubiH (ACJMKR_11005).
Step 7: 2-Methoxy-6-all-trans-polyprenyl-1,4-benzoquinol <=> 5-Methoxy-2-methyl-3-(all-trans-polyprenyl)benzene-1,4-diol. S-Adenosyl-L-methionine + 2-Methoxy-6-all-trans-polyprenyl-1,4-benzoquinol <=> S-Adenosyl-L-homocysteine + 5-Methoxy-2-methyl-3-(all-trans-polyprenyl)benzene-1,4-diol (R09737, EC 2.1.1.201). Catalysed by demethylmenaquinone methyltransferase / 2-methoxy-6-polyprenyl-1,4-benzoquinol methylase: ubiE (ACJMKR_11490).
Step 8: 5-Methoxy-2-methyl-3-(all-trans-polyprenyl)benzene-1,4-diol <=> 3-Demethylubiquinol. Reaction R12067.
Step 9: 3-Demethylubiquinol <=> Ubiquinol. S-Adenosyl-L-methionine + 3-Demethylubiquinol <=> S-Adenosyl-L-homocysteine + Ubiquinol (R12657, EC 2.1.1.64). Catalysed by 2-polyprenyl-6-hydroxyphenyl methylase / 3-demethylubiquinone-9 3-methyltransferase: ubiG.

## Reaction sequence 29 (genes listed for only part of it)
Step 1: D-Erythrose 4-phosphate <=> 4-Phospho-D-erythronate. Reaction R01825.
Step 2: 4-Phospho-D-erythronate <=> 2-Oxo-3-hydroxy-4-phosphobutanoate. Reaction R04210.
Step 3: 2-Oxo-3-hydroxy-4-phosphobutanoate <=> O-Phospho-4-hydroxy-L-threonine. O-Phospho-4-hydroxy-L-threonine + 2-Oxoglutarate <=> 2-Oxo-3-hydroxy-4-phosphobutanoate + L-Glutamate (R05085, EC 2.6.1.52). Catalysed by phosphoserine aminotransferase: serC (ACJMKR_04120).
Step 4: O-Phospho-4-hydroxy-L-threonine <=> 2-Amino-3-oxo-4-phosphonooxybutyrate. O-Phospho-4-hydroxy-L-threonine + NAD+ <=> 2-Amino-3-oxo-4-phosphonooxybutyrate + NADH + H+ (R05681, EC 1.1.1.262). Catalysed by 4-hydroxythreonine-4-phosphate dehydrogenase: pdxA (ACJMKR_11285).
Step 5: 2-Amino-3-oxo-4-phosphonooxybutyrate <=> 3-Amino-2-oxopropyl phosphate. 2-Amino-3-oxo-4-phosphonooxybutyrate <=> 3-Amino-2-oxopropyl phosphate + CO2 (R07406, EC 1.1.1.262). Catalysed by 4-hydroxythreonine-4-phosphate dehydrogenase: pdxA.
Step 6: 3-Amino-2-oxopropyl phosphate <=> Pyridoxine phosphate. 3-Amino-2-oxopropyl phosphate + 1-Deoxy-D-xylulose 5-phosphate <=> Pyridoxine phosphate + Orthophosphate + 2 H2O (R05838, EC 2.6.99.2). Catalysed by pyridoxine 5-phosphate synthase: pdxJ (ACJMKR_09430).
Step 7: Pyridoxine phosphate <=> Pyridoxal phosphate. Pyridoxine phosphate + Oxygen <=> Hydrogen peroxide + Pyridoxal phosphate (R00278, EC 1.4.3.5). Catalysed by pyridoxamine 5'-phosphate oxidase: pdxH (ACJMKR_05605).

## Reaction sequence 30 (genes listed for only part of it)
Step 1: ADP <=> dADP. Reaction R02017.
Step 2: dADP <=> dATP. ATP + dADP <=> ADP + dATP (R01137, EC 2.7.4.6). Catalysed by nucleoside-diphosphate kinase: ndk.
Step 3: New starting compound: GDP <=> dGDP. Reaction R02019.
Step 4: dGDP <=> dGTP. ATP + dGDP <=> ADP + dGTP (R01857, EC 2.7.4.6). Catalysed by nucleoside-diphosphate kinase: ndk.
Step 5: New starting compound: CDP <=> dCDP. Reaction R02024.
Step 6: dCDP <=> dCTP. ATP + dCDP <=> ADP + dCTP (R02326, EC 2.7.4.6). Catalysed by nucleoside-diphosphate kinase: ndk.
Step 7: New starting compound: UDP <=> dUDP. Reaction R02018.
Step 8: dUDP <=> dUTP. Reaction R02331 (ndk), as in step 2 of reaction sequence 12.

## Reaction sequence 31 (genes listed for only part of it)
Step 1: L-Aspartate <=> Iminoaspartate. L-Aspartate + Oxygen <=> Iminoaspartate + Hydrogen peroxide (R00481, EC 1.4.3.16). Catalysed by L-aspartate oxidase: nadB (ACJMKR_09625).
Step 2: Iminoaspartate <=> Quinolinate. Quinolinate + 2 H2O + Orthophosphate <=> Iminoaspartate + Glycerone phosphate (R04292, EC 2.5.1.72). Catalysed by quinolinate synthase: nadA (ACJMKR_04500).
Step 3: Quinolinate <=> Nicotinate D-ribonucleotide. Nicotinate D-ribonucleotide + Diphosphate + CO2 <=> Quinolinate + 5-Phospho-alpha-D-ribose 1-diphosphate (R03348, EC 2.4.2.19). Catalysed by nicotinate-nucleotide pyrophosphorylase (carboxylating): nadC (ACJMKR_09600).
Step 4: Nicotinate D-ribonucleotide <=> Deamino-NAD+. ATP + Nicotinate D-ribonucleotide <=> Diphosphate + Deamino-NAD+ (R03005, EC 2.7.7.18). Catalysed by nicotinate-nucleotide adenylyltransferase: nadD (ACJMKR_04310).
Step 5: Deamino-NAD+ <=> NAD+. Reaction R00189 or R00257.

## Reaction sequence 32
Step 1: Glycine + Lipoylprotein <=> [Protein]-S8-aminomethyldihydrolipoyllysine + CO2 (R03425, EC 1.4.4.2). Catalysed by glycine cleavage system P protein (glycine dehydrogenase) subunit 1: gcvPA (ACJMKR_10950).
Step 2: [Protein]-S8-aminomethyldihydrolipoyllysine + Tetrahydrofolate <=> Dihydrolipoylprotein + 5,10-Methylenetetrahydrofolate + Ammonia (R04125, EC 2.1.2.10). Catalysed by glycine cleavage system T protein (aminomethyltransferase): gcvT (ACJMKR_10960).
Step 3: Dihydrolipoylprotein <=> Lipoylprotein. Dihydrolipoylprotein + NAD+ <=> Lipoylprotein + NADH + H+ (R03815, EC 1.8.1.4). Catalysed by dihydrolipoyl dehydrogenase: lpdA.
Step 4: From the substrate of step 2: Glycine + Tetrahydrofolate <=> Ammonia + 5,10-Methylenetetrahydrofolate. Glycine + Tetrahydrofolate + NAD+ <=> 5,10-Methylenetetrahydrofolate + Ammonia + CO2 + NADH + H+ (R01221, EC 1.4.1.27). Catalysed by glycine cleavage system P protein (glycine dehydrogenase) subunit 1: gcvPA; dihydrolipoyl dehydrogenase: lpdA; glycine cleavage system T protein (aminomethyltransferase): gcvT; glycine cleavage system H protein: gcvH (ACJMKR_10955).

## Reaction sequence 33 (genes listed for only part of it)
Step 1: AMP <=> IMP. Reaction R00181.
Step 2: IMP <=> Inosine. IMP + H2O <=> Inosine + Orthophosphate (R01126, EC 3.1.3.5). Catalysed by 5'/3'-nucleotidase: surE (ACJMKR_02190).
Step 3: From the substrate of step 1: AMP <=> Adenosine. AMP + H2O <=> Adenosine + Orthophosphate (R00183, EC 3.1.3.5). Catalysed by 5'/3'-nucleotidase: surE.
Step 4: Adenosine <=> Inosine. Adenosine + H2O <=> Inosine + Ammonia (R01560, EC 3.5.4.4). Catalysed by purine-nucleoside/S-methyl-5'-thioadenosine phosphorylase / adenosine deaminase: pgeF (ACJMKR_02855).
Step 5: Inosine <=> Hypoxanthine. Inosine + Orthophosphate <=> Hypoxanthine + alpha-D-Ribose 1-phosphate (R01863, EC 2.4.2.1). Catalysed by purine-nucleoside/S-methyl-5'-thioadenosine phosphorylase / adenosine deaminase: pgeF.
Step 6: Hypoxanthine <=> Xanthine. Reaction R01768 or R01769.
Step 7: Xanthine <=> Urate. Reaction R02103 or R02107.

## Reaction sequence 34 (genes listed for only part of it)
Step 1: IMP <=> Xanthosine 5'-phosphate. IMP + NAD+ + H2O <=> Xanthosine 5'-phosphate + NADH + H+ (R01130, EC 1.1.1.205). Catalysed by IMP dehydrogenase: guaB (ACJMKR_08250).
Step 2: Xanthosine 5'-phosphate <=> GMP. Reaction R01230 or R01231.
Step 3: GMP <=> GDP. ATP + GMP <=> ADP + GDP (R00332, EC 2.7.4.8). Catalysed by guanylate kinase: gmk (ACJMKR_01665).
Step 4: GDP <=> GTP. ATP + GDP <=> ADP + GTP (R00330, EC 2.7.4.6). Catalysed by nucleoside-diphosphate kinase: ndk.

## Reaction sequence 35 (genes listed for only part of it)
Step 1: UMP <=> UDP. ATP + UMP <=> ADP + UDP (R00158, EC 2.7.4.22). Catalysed by uridylate kinase: pyrH (ACJMKR_08675).
Step 2: UDP <=> UTP. ATP + UDP <=> ADP + UTP (R00156, EC 2.7.4.6). Catalysed by nucleoside-diphosphate kinase: ndk.
Step 3: UTP <=> CTP. Reaction R00571 or R00573.
Step 4: CTP <=> CDP. ATP + CDP <=> ADP + CTP (R00570, EC 2.7.4.6). Catalysed by nucleoside-diphosphate kinase: ndk.

The pathway described above: Metabolic pathways - Candidiatus Paracoxiella cheracis
KEGG pathway cchr01100
